Pathway: Fatty acid biosynthesis - Bifidobacterium breve UCC2003
KEGG pathway bbru00061
Organism: Bifidobacterium breve UCC2003 (Prokaryotes > Bacteria > Actinomycetota > Bifidobacterium)
Derived from the reference map by orthology, which does not show that the pathway is active here.
Class: Metabolism > Lipid metabolism

Fatty acid biosynthesis, elongation (module M00083, complete in this genome)
(1) Acetyl-[acyl-carrier protein] + Malonyl-[acyl-carrier protein] => Acetoacetyl-[acp]. Acetyl-[acyl-carrier protein] + Malonyl-[acyl-carrier protein] <=> Acetoacetyl-[acp] + CO2 + Acyl-carrier protein (R04355, EC 2.3.1.-). Catalysed by fatty acid synthase, bacteria type: fas (Bbr_1719).
(2) Acetoacetyl-[acp] <=> (3R)-3-Hydroxybutanoyl-[acyl-carrier protein]. (3R)-3-Hydroxybutanoyl-[acyl-carrier protein] + NADP+ <=> Acetoacetyl-[acp] + NADPH + H+ (R04533, EC 1.1.1.100, 2.3.1.-). Catalysed by 3-oxoacyl-[acyl-carrier protein] reductase: fabG (Bbr_0129); fatty acid synthase, bacteria type: fas.
(3) (3R)-3-Hydroxybutanoyl-[acyl-carrier protein] <=> But-2-enoyl-[acyl-carrier protein]. (3R)-3-Hydroxybutanoyl-[acyl-carrier protein] <=> But-2-enoyl-[acyl-carrier protein] + H2O (R04428, EC 2.3.1.-). Catalysed by fatty acid synthase, bacteria type: fas.
(4) But-2-enoyl-[acyl-carrier protein] <=> Butyryl-[acp]. Butyryl-[acp] + NAD+ <=> But-2-enoyl-[acyl-carrier protein] + NADH + H+ (R04429, EC 2.3.1.-). Catalysed by fatty acid synthase, bacteria type: fas.
(5) Butyryl-[acp] + Malonyl-[acyl-carrier protein] => 3-Oxohexanoyl-[acp]. Butyryl-[acp] + Malonyl-[acyl-carrier protein] <=> 3-Oxohexanoyl-[acp] + CO2 + Acyl-carrier protein (R04952, EC 2.3.1.-). Catalysed by fatty acid synthase, bacteria type: fas.
(6) 3-Oxohexanoyl-[acp] <=> (3R)-3-Hydroxyhexanoyl-[acyl-carrier protein]. (3R)-3-Hydroxyhexanoyl-[acyl-carrier protein] + NADP+ <=> 3-Oxohexanoyl-[acp] + NADPH + H+ (R04953, EC 1.1.1.100, 2.3.1.-). Catalysed by 3-oxoacyl-[acyl-carrier protein] reductase: fabG; fatty acid synthase, bacteria type: fas.
(7) (3R)-3-Hydroxyhexanoyl-[acyl-carrier protein] <=> trans-Hex-2-enoyl-[acp]. (3R)-3-Hydroxyhexanoyl-[acyl-carrier protein] <=> trans-Hex-2-enoyl-[acp] + H2O (R04954, EC 2.3.1.-). Catalysed by fatty acid synthase, bacteria type: fas.
(8) trans-Hex-2-enoyl-[acp] <=> Hexanoyl-[acp]. Hexanoyl-[acp] + NAD+ <=> trans-Hex-2-enoyl-[acp] + NADH + H+ (R04955, EC 2.3.1.-). Catalysed by fatty acid synthase, bacteria type: fas.
(9) Hexanoyl-[acp] + Malonyl-[acyl-carrier protein] => 3-Oxooctanoyl-[acp]. Hexanoyl-[acp] + Malonyl-[acyl-carrier protein] <=> 3-Oxooctanoyl-[acp] + CO2 + Acyl-carrier protein (R04957, EC 2.3.1.-). Catalysed by fatty acid synthase, bacteria type: fas.
(10) 3-Oxooctanoyl-[acp] <=> (3R)-3-Hydroxyoctanoyl-[acyl-carrier protein]. (3R)-3-Hydroxyoctanoyl-[acyl-carrier protein] + NADP+ <=> 3-Oxooctanoyl-[acp] + NADPH + H+ (R04536, EC 1.1.1.100, 2.3.1.-). Catalysed by 3-oxoacyl-[acyl-carrier protein] reductase: fabG; fatty acid synthase, bacteria type: fas.
(11) (3R)-3-Hydroxyoctanoyl-[acyl-carrier protein] <=> trans-Oct-2-enoyl-[acp]. (3R)-3-Hydroxyoctanoyl-[acyl-carrier protein] <=> trans-Oct-2-enoyl-[acp] + H2O (R04537, EC 2.3.1.-). Catalysed by fatty acid synthase, bacteria type: fas.
(12) trans-Oct-2-enoyl-[acp] <=> Octanoyl-[acp]. Octanoyl-[acp] + NAD+ <=> trans-Oct-2-enoyl-[acp] + NADH + H+ (R04958, EC 2.3.1.-). Catalysed by fatty acid synthase, bacteria type: fas.
(13) Octanoyl-[acp] + Malonyl-[acyl-carrier protein] => 3-Oxodecanoyl-[acp]. Octanoyl-[acp] + Malonyl-[acyl-carrier protein] <=> 3-Oxodecanoyl-[acp] + CO2 + Acyl-carrier protein (R04960, EC 2.3.1.-). Catalysed by fatty acid synthase, bacteria type: fas.
(14) 3-Oxodecanoyl-[acp] <=> (3R)-3-Hydroxydecanoyl-[acyl-carrier protein]. (3R)-3-Hydroxydecanoyl-[acyl-carrier protein] + NADP+ <=> 3-Oxodecanoyl-[acp] + NADPH (R04534, EC 1.1.1.100, 2.3.1.-). Catalysed by 3-oxoacyl-[acyl-carrier protein] reductase: fabG; fatty acid synthase, bacteria type: fas.
(15) (3R)-3-Hydroxydecanoyl-[acyl-carrier protein] <=> trans-Dec-2-enoyl-[acp]. (3R)-3-Hydroxydecanoyl-[acyl-carrier protein] <=> trans-Dec-2-enoyl-[acp] + H2O (R04535, EC 2.3.1.-). Catalysed by fatty acid synthase, bacteria type: fas.
(16) trans-Dec-2-enoyl-[acp] <=> Decanoyl-[acp]. Decanoyl-[acp] + NAD+ <=> trans-Dec-2-enoyl-[acp] + NADH + H+ (R04961, EC 2.3.1.-). Catalysed by fatty acid synthase, bacteria type: fas.
(17) Decanoyl-[acp] + Malonyl-[acyl-carrier protein] => 3-Oxododecanoyl-[acp]. Decanoyl-[acp] + Malonyl-[acyl-carrier protein] <=> 3-Oxododecanoyl-[acp] + CO2 + Acyl-carrier protein (R04963, EC 2.3.1.-). Catalysed by fatty acid synthase, bacteria type: fas.
(18) 3-Oxododecanoyl-[acp] <=> (3R)-3-Hydroxydodecanoyl-[acyl-carrier protein]. (3R)-3-Hydroxydodecanoyl-[acyl-carrier protein] + NADP+ <=> 3-Oxododecanoyl-[acp] + NADPH + H+ (R04964, EC 1.1.1.100, 2.3.1.-). Catalysed by 3-oxoacyl-[acyl-carrier protein] reductase: fabG; fatty acid synthase, bacteria type: fas.
(19) (3R)-3-Hydroxydodecanoyl-[acyl-carrier protein] <=> trans-Dodec-2-enoyl-[acp]. (3R)-3-Hydroxydodecanoyl-[acyl-carrier protein] <=> trans-Dodec-2-enoyl-[acp] + H2O (R04965, EC 2.3.1.-). Catalysed by fatty acid synthase, bacteria type: fas.
(20) trans-Dodec-2-enoyl-[acp] <=> Dodecanoyl-[acyl-carrier protein]. Dodecanoyl-[acyl-carrier protein] + NAD+ <=> trans-Dodec-2-enoyl-[acp] + NADH + H+ (R04724, EC 2.3.1.-). Catalysed by fatty acid synthase, bacteria type: fas.
(21) Dodecanoyl-[acyl-carrier protein] + Malonyl-[acyl-carrier protein] => 3-Oxotetradecanoyl-[acp]. Dodecanoyl-[acyl-carrier protein] + Malonyl-[acyl-carrier protein] <=> 3-Oxotetradecanoyl-[acp] + CO2 + Acyl-carrier protein (R04726, EC 2.3.1.-). Catalysed by fatty acid synthase, bacteria type: fas.
(22) 3-Oxotetradecanoyl-[acp] <=> (3R)-3-Hydroxytetradecanoyl-[acyl-carrier protein]. (3R)-3-Hydroxytetradecanoyl-[acyl-carrier protein] + NADP+ <=> 3-Oxotetradecanoyl-[acp] + NADPH + H+ (R04566, EC 1.1.1.100, 2.3.1.-). Catalysed by 3-oxoacyl-[acyl-carrier protein] reductase: fabG; fatty acid synthase, bacteria type: fas.
(23) (3R)-3-Hydroxytetradecanoyl-[acyl-carrier protein] <=> trans-Tetradec-2-enoyl-[acp]. (3R)-3-Hydroxytetradecanoyl-[acyl-carrier protein] <=> trans-Tetradec-2-enoyl-[acp] + H2O (R04568, EC 2.3.1.-). Catalysed by fatty acid synthase, bacteria type: fas.
(24) trans-Tetradec-2-enoyl-[acp] <=> Tetradecanoyl-[acp]. Tetradecanoyl-[acp] + NAD+ <=> trans-Tetradec-2-enoyl-[acp] + NADH + H+ (R04966, EC 2.3.1.-). Catalysed by fatty acid synthase, bacteria type: fas.
(25) Tetradecanoyl-[acp] + Malonyl-[acyl-carrier protein] => 3-Oxohexadecanoyl-[acp]. Tetradecanoyl-[acp] + Malonyl-[acyl-carrier protein] <=> 3-Oxohexadecanoyl-[acp] + CO2 + Acyl-carrier protein (R04968, EC 2.3.1.-). Catalysed by fatty acid synthase, bacteria type: fas.
(26) 3-Oxohexadecanoyl-[acp] <=> (3R)-3-Hydroxypalmitoyl-[acyl-carrier protein]. (3R)-3-Hydroxypalmitoyl-[acyl-carrier protein] + NADP+ <=> 3-Oxohexadecanoyl-[acp] + NADPH + H+ (R04543, EC 1.1.1.100, 2.3.1.-). Catalysed by 3-oxoacyl-[acyl-carrier protein] reductase: fabG; fatty acid synthase, bacteria type: fas.
(27) (3R)-3-Hydroxypalmitoyl-[acyl-carrier protein] <=> trans-Hexadec-2-enoyl-[acp]. (3R)-3-Hydroxypalmitoyl-[acyl-carrier protein] <=> trans-Hexadec-2-enoyl-[acp] + H2O (R04544, EC 2.3.1.-). Catalysed by fatty acid synthase, bacteria type: fas.
(28) trans-Hexadec-2-enoyl-[acp] <=> Hexadecanoyl-[acp]. Hexadecanoyl-[acp] + NAD+ <=> trans-Hexadec-2-enoyl-[acp] + NADH + H+ (R04969, EC 2.3.1.-). Catalysed by fatty acid synthase, bacteria type: fas.

Fatty acid biosynthesis, initiation (module M00082, partly present)
(1) Acetyl-CoA <=> Malonyl-CoA. ATP + Acetyl-CoA + HCO3- <=> ADP + Orthophosphate + Malonyl-CoA (R00742, EC 6.4.1.2). Catalysed by acetyl-CoA/propionyl-CoA/long-chain acyl-CoA carboxylase, biotin carboxylase, biotin carboxyl carrier protein: accC (Bbr_1721).
(2) Malonyl-CoA => Malonyl-[acyl-carrier protein]. Malonyl-CoA + Acyl-carrier protein <=> CoA + Malonyl-[acyl-carrier protein] (R01626, EC 2.3.1.-). Catalysed by fatty acid synthase, bacteria type: fas.
(3) From the substrate of step 1: Acetyl-CoA => Acetyl-[acyl-carrier protein]. Acetyl-CoA + Acyl-carrier protein <=> CoA + Acetyl-[acyl-carrier protein] (R01624, EC 2.3.1.-). Catalysed by fatty acid synthase, bacteria type: fas.
(4) Acetyl-[acyl-carrier protein] + Malonyl-[acyl-carrier protein] => Acetoacetyl-[acp]. Reaction R04355 (fas), as in step 1 of module M00083.

Further reactions
* Hexadecanoic acid => Palmitoyl-CoA. ATP + Hexadecanoic acid + CoA <=> AMP + Palmitoyl-CoA + Diphosphate (R01280, EC 6.2.1.3). Catalysed by long-chain-fatty-acid---CoA ligase: fadD1 (Bbr_0413), fadD2 (Bbr_0921), fadD3 (Bbr_1107), Bbr_1451.
* 3-Oxoacyl-[acyl-carrier protein] <=> (3R)-3-Hydroxyacyl-[acyl-carrier protein]. (3R)-3-Hydroxyacyl-[acyl-carrier protein] + NADP+ <=> 3-Oxoacyl-[acyl-carrier protein] + NADPH + H+ (R02767, EC 1.1.1.100). Catalysed by 3-oxoacyl-[acyl-carrier protein] reductase: fabG.
* Hexadecanoyl-[acp] + Malonyl-[acyl-carrier protein] => 3-Oxostearoyl-[acp]. Hexadecanoyl-[acp] + Malonyl-[acyl-carrier protein] <=> 3-Oxostearoyl-[acp] + Acyl-carrier protein + CO2 (R07762, EC 2.3.1.-). Catalysed by fatty acid synthase, bacteria type: fas.
* 3-Oxostearoyl-[acp] <=> (3R)-3-Hydroxyoctadecanoyl-[acyl-carrier protein]. 3-Oxostearoyl-[acp] + NADPH + H+ <=> (3R)-3-Hydroxyoctadecanoyl-[acyl-carrier protein] + NADP+ (R07763, EC 1.1.1.100, 2.3.1.-). Catalysed by 3-oxoacyl-[acyl-carrier protein] reductase: fabG; fatty acid synthase, bacteria type: fas.
* (3R)-3-Hydroxyoctadecanoyl-[acyl-carrier protein] <=> (2E)-Octadecenoyl-[acp]. (3R)-3-Hydroxyoctadecanoyl-[acyl-carrier protein] <=> (2E)-Octadecenoyl-[acp] + H2O (R07764, EC 2.3.1.-). Catalysed by fatty acid synthase, bacteria type: fas.
* (2E)-Octadecenoyl-[acp] <=> Octadecanoyl-[acyl-carrier protein]. (2E)-Octadecenoyl-[acp] + NADH + H+ <=> Octadecanoyl-[acyl-carrier protein] + NAD+ (R07765, EC 2.3.1.-). Catalysed by fatty acid synthase, bacteria type: fas.
* Hexadecanoyl-[acp] => Palmitoyl-CoA. Hexadecanoyl-[acp] + CoA <=> Palmitoyl-CoA + Acyl-carrier protein (R10700, EC 2.3.1.-). Catalysed by fatty acid synthase, bacteria type: fas.
* Long-chain fatty acid => Long-chain acyl-CoA. ATP + Long-chain fatty acid + CoA <=> AMP + Diphosphate + Long-chain acyl-CoA (R00390, EC 6.2.1.3). Catalysed by long-chain-fatty-acid---CoA ligase: fadD1, fadD2, fadD3, Bbr_1451.
* Malonyl-CoA + Acetyl-CoA => Long-chain acyl-CoA. Acetyl-CoA + n Malonyl-CoA + n NADPH + n NADH + 2n H+ <=> Long-chain acyl-CoA + n CoA + n CO2 + n NADP+ + n NAD+ + n H2O (R12328, EC 2.3.1.-). Catalysed by fatty acid synthase, bacteria type: fas.

Modules complete in this genome
* beta-Oxidation, acyl-CoA synthesis (M00086)
* Fatty acid biosynthesis, elongation (M00083)
